Lactobacillus sp. HMSC078F07 (Tjmoutinho/Lactobacillus): Pyrimidine metabolism
Organism: Lactobacillus sp. HMSC078F07
45 reactions and 38 genes.
The model file names no subsystems; reactions are grouped by the subsystem or pathway that their identifiers have in BiGG, VMH, KEGG or MetaCyc, so a group may be only a fragment of its pathway.

reaction | equation | compartment | EC | gene rule | PMID
ATP:CMP phosphotransferase | ATP + CMP + H+ ⇌ ADP + CDP | cytosol | 2.7.4.14, 2.7.4.25 | 1715181_._3_._peg_._2285 | -
2'-Deoxycytidine diphosphate:oxidized-thioredoxin 2'-oxidoreductase | CDP + trdrd → H2O + dCDP + trdox | cytosol | 1.17.4.1 | 1715181_._3_._peg_._1914 and 1715181_._3_._peg_._1915 and 1715181_._3_._peg_._2787 | -
ATP:dCDP phosphotransferase | ATP + dCDP ⇌ ADP + dCTP | cytosol | 2.7.4.6 | 1715181_._3_._peg_._2777 | -
dCTP aminohydrolase (dUMP-forming) | 2 H2O + dCTP ⇌ PPi + NH3 + H+ + dUMP | cytosol | 3.5.4.30 | 1715181_._3_._peg_._1960 | -
ATP:deoxyuridine 5'-phosphotransferase | ATP + Deoxyuridine ⇌ ADP + H+ + dUMP | cytosol | 2.7.1.21 | 1715181_._3_._peg_._2514 | -
ATP:dUMP phosphotransferase | ATP + H+ + dUMP ⇌ ADP + dUDP | cytosol | 2.7.4.4, 2.7.4.9 | 1715181_._3_._peg_._2069 | -
ATP:dUDP phosphotransferase | ATP + dUDP ⇌ ADP + dUTP | cytosol | 2.7.4.6 | 1715181_._3_._peg_._2777 | -
dUTP nucleotidohydrolase | H2O + dUTP → PPi + 2 H+ + dUMP | cytosol | 3.6.1.19, 3.6.1.23 | 1715181_._3_._peg_._2875 or 1715181_._3_._peg_._630 | -
5,10-Methylenetetrahydrofolate:dUMP C-methyltransferase | 5-10-Methylenetetrahydrofolate + dUMP → dTMP + Dihydrofolate | cytosol | 2.1.1.45 | 1715181_._3_._peg_._2276 | -
ATP:thymidine 5'-phosphotransferase | ATP + Thymidine ⇌ ADP + H+ + dTMP | cytosol | 2.7.1.21 | 1715181_._3_._peg_._2514 | -
ATP:dTMP phosphotransferase | ATP + H+ + dTMP ⇌ ADP + dTDP | cytosol | 2.7.4.12, 2.7.4.13, 2.7.4.9 | 1715181_._3_._peg_._348 | -
ATP:dTDP phosphotransferase | ATP + dTDP ⇌ ADP + TTP | cytosol | 2.7.4.6 | 1715181_._3_._peg_._2777 | -
ATP:dCMP phosphotransferase | ATP + H+ + dCMP ⇌ ADP + dCDP | cytosol | 2.7.4.14, 2.7.4.25 | 1715181_._3_._peg_._2285 | -
NADPH:oxidized-thioredoxin oxidoreductase | NADPH + H+ + trdox ⇌ NADP + trdrd | cytosol | 1.6.4.5, 1.8.1.9 | 1715181_._3_._peg_._1377 or 1715181_._3_._peg_._146 | -
2'-Deoxyuridine 5'-triphosphate:oxydized-thioredoxin 2'-oxidoreductase | CTP + trdrd → H2O + dCTP + trdox | cytosol | 1.17.4.2 | 1715181_._3_._peg_._796 | -
2'-Deoxyuridine 5'-triphosphate:oxydized-thioredoxin 2'-oxidoreductase | UTP + trdrd → H2O + dUTP + trdox | cytosol | 1.17.4.2 | 1715181_._3_._peg_._796 | -
2'-Deoxyuridine 5'-diphosphate:oxidized-thioredoxin 2'-oxidoreductase | UDP + trdrd → H2O + dUDP + trdox | cytosol | 1.17.4.1 | 1715181_._3_._peg_._1914 and 1715181_._3_._peg_._1915 and 1715181_._3_._peg_._2787 | -
ATP:CDP phosphotransferase | ATP + CDP ⇌ ADP + CTP | cytosol | 2.7.4.6 | 1715181_._3_._peg_._2777 | -
UTP:ammonia ligase(ADP-forming) | ATP + NH3 + UTP ⇌ ADP + Phosphate + CTP + 2 H+ | cytosol | 6.3.4.2 | 1715181_._3_._peg_._1871 or 1715181_._3_._peg_._1329 | -
dCMP aminohydrolase | H2O + H+ + dCMP → NH3 + dUMP | cytosol | 3.5.4.12 | 1715181_._3_._peg_._1927 | -
(S)-Dihydroorotate amidohydrolase | H2O + S-Dihydroorotate ⇌ H+ + N-Carbamoyl-L-aspartate | cytosol | 3.5.2.3 | 1715181_._3_._peg_._2213 | -
ITP:cytidine 5'-phosphotransferase | ITP + Cytidine ⇌ CMP + H+ + IDP | cytosol | 2.7.1.48 | 1715181_._3_._peg_._2285 | -
ITP:uridine 5'-phosphotransferase | ITP + Uridine ⇌ H+ + IDP + UMP | cytosol | 2.7.1.48 | 1715181_._3_._peg_._2108 | -
GTP:uridine 5'-phosphotransferase | GTP + Uridine ⇌ GDP + H+ + UMP | cytosol | 2.7.1.48 | 1715181_._3_._peg_._2108 | -
ATP:UMP phosphotransferase | ATP + H+ + UMP ⇌ ADP + UDP | cytosol | 2.7.4.14, 2.7.4.22, 2.7.4.4 | 1715181_._3_._peg_._1447 or 1715181_._3_._peg_._2069 | -
ATP:uridine 5'-phosphotransferase | ATP + Uridine ⇌ ADP + H+ + UMP | cytosol | 2.7.1.48 | 1715181_._3_._peg_._2108 | -
GTP:cytidine 5'-phosphotransferase | GTP + Cytidine ⇌ GDP + CMP + H+ | cytosol | 2.7.1.-, 2.7.1.48 | 1715181_._3_._peg_._2108 | -
2',3'-Cyclic CMP 3'-nucleotidohydrolase | H2O + 2',3'-Cyclic CMP → H+ + 3'-CMP | cytosol | 3.1.4.16 | 1715181_._3_._peg_._2303 | -
2',3'-Cyclic UMP 3'-nucleotidohydrolase | H2O + 2',3'-Cyclic UMP → H+ + 3'-UMP | cytosol | 3.1.4.16 | 1715181_._3_._peg_._2303 | -
hydrogen-carbonate:L-glutamine amido-ligase (ADP-forming, carbamate-phosphorylating) | H2O + 2 ATP + L-Glutamine + H2CO3 → 2 ADP + Phosphate + L-Glutamate + 2 H+ + Carbamoylphosphate | cytosol | 6.3.5.5 | 1715181_._3_._peg_._2214 and 1715181_._3_._peg_._2215 | -
Carbamoyl-phosphate:L-aspartate carbamoyltransferase | L-Aspartate + Carbamoylphosphate → Phosphate + H+ + N-Carbamoyl-L-aspartate | cytosol | 2.1.3.2 | 1715181_._3_._peg_._2212 | -
ATP:cytidine 5'-phosphotransferase | ATP + Cytidine ⇌ ADP + CMP + H+ | cytosol | 2.7.1.-, 2.7.1.213, 2.7.1.48 | 1715181_._3_._peg_._2108 | -
Deoxycytidine aminohydrolase | H2O + H+ + Deoxycytidine → NH3 + Deoxyuridine | cytosol | 3.5.4.14, 3.5.4.5 | 1715181_._3_._peg_._1960 or 1715181_._3_._peg_._2078 | -
deoxyuridine:orthophosphate 2-deoxy-D-ribosyltransferase | Phosphate + Deoxyuridine ⇌ Uracil + deoxyribose-1-phosphate | cytosol | 2.4.2.1, 2.4.2.23, 2.4.2.3 | 1715181_._3_._peg_._222 or 1715181_._3_._peg_._404 | -
uracil hydro-lyase (adding D-ribose 5-phosphate;pseudouridine-5'-phosphate-forming) | Uracil + ribose-5-phosphate → H2O + Pseudouridine 5'-phosphate | cytosol | 3.2.-.-, 4.2.1.70 | 1715181_._3_._peg_._2208 and 1715181_._3_._peg_._2291 and 1715181_._3_._peg_._647 | -
UMP:diphosphate phospho-alpha-D-ribosyltransferase | Uracil + PRPP → PPi + H+ + UMP | cytosol | 2.4.2.9 | 1715181_._3_._peg_._2210 and 1715181_._3_._peg_._2508 | -
Uridine:phosphate alpha-D-ribosyltransferase | Phosphate + Uridine ⇌ Uracil + Ribose 1-phosphate | cytosol | 2.4.2.2, 2.4.2.3 | 1715181_._3_._peg_._404 or 1715181_._3_._peg_._2892 | -
Cytidine:orthophosphate alpha-D-ribosyltransferase | Phosphate + Cytidine ⇌ Cytosine + Ribose 1-phosphate | cytosol | 2.4.2.2 | 1715181_._3_._peg_._404 | -
(S)-dihydroorotate:fumarate oxidoreductase | O2 + S-Dihydroorotate → H2O2 + Orotate | cytosol | 1.3.3.1, 1.3.98.1 | 1715181_._3_._peg_._2191 | -
Orotidine-5'-phosphate:diphosphate phospho-alpha-D-ribosyl-transferase | PRPP + Orotate → PPi + H+ + Orotidylic acid | cytosol | 2.4.2.10 | 1715181_._3_._peg_._2218 or 1715181_._3_._peg_._1079 | -
orotidine-5'-phosphate carboxy-lyase (UMP-forming) | H+ + Orotidylic acid → CO2 + UMP | cytosol | 4.1.1.23 | 1715181_._3_._peg_._2217 | -
Cytidine aminohydrolase | H2O + H+ + Cytidine → NH3 + Uridine | cytosol | 3.5.4.5 | 1715181_._3_._peg_._1960 or 1715181_._3_._peg_._2078 | -
ATP:UDP phosphotransferase | ATP + UDP ⇌ ADP + UTP | cytosol | 2.7.4.6 | 1715181_._3_._peg_._2777 | -
UTP:L-glutamine amido-ligase (ADP-forming) | H2O + ATP + L-Glutamine + UTP → ADP + Phosphate + L-Glutamate + CTP + 2 H+ | cytosol | 6.3.4.2 | 1715181_._3_._peg_._1871 or 1715181_._3_._peg_._1329 | -
UTP:cytidine 5'-phosphotransferase | UTP + Cytidine ⇌ UDP + CMP + H+ | cytosol | 2.7.1.48 | 1715181_._3_._peg_._2108 | -

Genes: 1715181_._3_._peg_._2285, 1715181_._3_._peg_._2777, 1715181_._3_._peg_._796, 1715181_._3_._peg_._2217, 1715181_._3_._peg_._1927, 1715181_._3_._peg_._2218, 1715181_._3_._peg_._1079, 1715181_._3_._peg_._2213, 1715181_._3_._peg_._2108, 1715181_._3_._peg_._2303, 1715181_._3_._peg_._2514, 1715181_._3_._peg_._2208, 1715181_._3_._peg_._2291, 1715181_._3_._peg_._647, 1715181_._3_._peg_._2210, 1715181_._3_._peg_._2508, 1715181_._3_._peg_._1871, 1715181_._3_._peg_._1329, 1715181_._3_._peg_._2212, 1715181_._3_._peg_._2214, 1715181_._3_._peg_._2215, 1715181_._3_._peg_._1960, 1715181_._3_._peg_._404, 1715181_._3_._peg_._2892, 1715181_._3_._peg_._2069, 1715181_._3_._peg_._2078, 1715181_._3_._peg_._2191, 1715181_._3_._peg_._1914, 1715181_._3_._peg_._1915, 1715181_._3_._peg_._2787, 1715181_._3_._peg_._1447, 1715181_._3_._peg_._222, 1715181_._3_._peg_._2875, 1715181_._3_._peg_._630, 1715181_._3_._peg_._348, 1715181_._3_._peg_._1377, 1715181_._3_._peg_._146, 1715181_._3_._peg_._2276